# Glycine, serine and threonine metabolism - Cutibacterium acnes SK137
KEGG pathway pak00260
Organism: Cutibacterium acnes SK137 (Prokaryotes > Bacteria > Actinomycetota > Cutibacterium)
Derived from the reference map by orthology, which does not show that the pathway is active here.
Class: Metabolism > Amino acid metabolism

Threonine biosynthesis, aspartate => homoserine => threonine (module M00018, complete in this genome)
(1) L-Aspartate => 4-Phospho-L-aspartate. ATP + L-Aspartate <=> ADP + 4-Phospho-L-aspartate (R00480, EC 2.7.2.4). Catalysed by aspartate kinase: HMPREF0675_5212.
(2) 4-Phospho-L-aspartate => L-Aspartate 4-semialdehyde. L-Aspartate 4-semialdehyde + Orthophosphate + NADP+ <=> 4-Phospho-L-aspartate + NADPH + H+ (R02291, EC 1.2.1.11). Catalysed by aspartate-semialdehyde dehydrogenase: asd (HMPREF0675_3360).
(3) L-Aspartate 4-semialdehyde <=> L-Homoserine. L-Homoserine + NAD+ <=> L-Aspartate 4-semialdehyde + NADH + H+ (R01773, EC 1.1.1.3). Catalysed by homoserine dehydrogenase: HMPREF0675_4321. Alternatively: L-Homoserine + NADP+ <=> L-Aspartate 4-semialdehyde + NADPH + H+ (R01775, EC 1.1.1.3). Catalysed by homoserine dehydrogenase: HMPREF0675_4321.
(4) L-Homoserine => O-Phospho-L-homoserine. ATP + L-Homoserine <=> ADP + O-Phospho-L-homoserine (R01771, EC 2.7.1.39). Catalysed by homoserine kinase: thrB (HMPREF0675_4319).
(5) O-Phospho-L-homoserine => L-Threonine. O-Phospho-L-homoserine + H2O <=> L-Threonine + Orthophosphate (R01466, EC 4.2.3.1). Catalysed by threonine synthase: thrC (HMPREF0675_4320).

Serine biosynthesis, glycerate-3P => serine (module M00020, complete in this genome)
(1) 3-Phospho-D-glycerate <=> 3-Phosphonooxypyruvate. 3-Phospho-D-glycerate + NAD+ <=> 3-Phosphonooxypyruvate + NADH + H+ (R01513, EC 1.1.1.95). Catalysed by D-3-phosphoglycerate dehydrogenase / 2-oxoglutarate reductase: HMPREF0675_4337.
(2) 3-Phosphonooxypyruvate <=> O-Phospho-L-serine. O-Phospho-L-serine + 2-Oxoglutarate <=> 3-Phosphonooxypyruvate + L-Glutamate (R04173, EC 2.6.1.52). Catalysed by phosphoserine aminotransferase: HMPREF0675_3526.
(3) O-Phospho-L-serine => L-Serine. O-Phospho-L-serine + H2O <=> L-Serine + Orthophosphate (R00582, EC 3.1.3.3). Catalysed by phosphoserine phosphatase: serB (HMPREF0675_5116).

Glycine cleavage system (module M00621, complete in this genome)
(1) Glycine + Lipoylprotein <=> [Protein]-S8-aminomethyldihydrolipoyllysine + CO2 (R03425, EC 1.4.4.2). Catalysed by glycine cleavage system P protein (glycine dehydrogenase): gcvP (HMPREF0675_3810).
(2) [Protein]-S8-aminomethyldihydrolipoyllysine + Tetrahydrofolate <=> Dihydrolipoylprotein + 5,10-Methylenetetrahydrofolate + Ammonia (R04125, EC 2.1.2.10). Catalysed by glycine cleavage system T protein (aminomethyltransferase): gcvT (HMPREF0675_3812).
(3) Dihydrolipoylprotein => Lipoylprotein. Dihydrolipoylprotein + NAD+ <=> Lipoylprotein + NADH + H+ (R03815, EC 1.8.1.4). Catalysed by dihydrolipoyl dehydrogenase: lpdA (HMPREF0675_4290).
(4) From the substrate of step 2: Glycine + Tetrahydrofolate => Ammonia + 5,10-Methylenetetrahydrofolate. Glycine + Tetrahydrofolate + NAD+ <=> 5,10-Methylenetetrahydrofolate + Ammonia + CO2 + NADH + H+ (R01221, EC 1.4.1.27). Catalysed by glycine cleavage system P protein (glycine dehydrogenase): gcvP; dihydrolipoyl dehydrogenase: lpdA; glycine cleavage system T protein (aminomethyltransferase): gcvT; glycine cleavage system H protein: gcvH (HMPREF0675_3811), HMPREF0675_4146.

Further reactions
  Glycine <=> L-Serine. 5,10-Methylenetetrahydrofolate + Glycine + H2O <=> Tetrahydrofolate + L-Serine (R00945, EC 2.1.2.1). Catalysed by glycine hydroxymethyltransferase: glyA (HMPREF0675_3410).
  L-Serine => Pyruvate. L-Serine <=> Pyruvate + Ammonia (R00220, EC 4.3.1.17). Catalysed by L-serine dehydratase: HMPREF0675_3431.
  Glycine <=> L-2-Amino-3-oxobutanoic acid. Acetyl-CoA + Glycine <=> CoA + L-2-Amino-3-oxobutanoic acid (R00371, EC 2.3.1.29). Catalysed by glycine C-acetyltransferase: kbl (HMPREF0675_3437).
  Aminoacetone => Methylglyoxal. Aminoacetone + H2O + Oxygen <=> Methylglyoxal + Ammonia + Hydrogen peroxide (R02529, EC 1.4.3.4). Catalysed by monoamine oxidase: HMPREF0675_3297.
  Glycine => Guanidinoacetate. L-Arginine + Glycine <=> L-Ornithine + Guanidinoacetate (R00565, EC 2.1.4.1). Catalysed by glycine amidinotransferase: HMPREF0675_3699.
  L-Threonine => L-2-Amino-3-oxobutanoic acid. L-Threonine + NAD+ <=> L-2-Amino-3-oxobutanoic acid + NADH + H+ (R01465, EC 1.1.1.103). Catalysed by threonine 3-dehydrogenase: tdh (HMPREF0675_3436).
  L-Serine => L-Tryptophan. L-Serine + Indoleglycerol phosphate <=> L-Tryptophan + D-Glyceraldehyde 3-phosphate + H2O (R02722, EC 4.2.1.20). Catalysed by tryptophan synthase alpha chain: HMPREF0675_4194; tryptophan synthase beta chain: trpB (HMPREF0675_4193).
  D-Glycerate => 2-Phospho-D-glycerate. D-Glycerate + ATP <=> 2-Phospho-D-glycerate + ADP (R08572, EC 2.7.1.165). Catalysed by glycerate 2-kinase: HMPREF0675_5376.
  2-Phospho-D-glycerate <=> 3-Phospho-D-glycerate (R01518, EC 5.4.2.11). Catalysed by 2,3-bisphosphoglycerate-dependent phosphoglycerate mutase: HMPREF0675_3405, HMPREF0675_3875.

Modules complete in this genome
  Serine biosynthesis, glycerate-3P => serine (M00020)
  Threonine biosynthesis, aspartate => homoserine => threonine (M00018)
  Glycine cleavage system (M00621)
